Nitrotoluene degradation in Bacteroides xylanisolvens (metagenomic species pangenome msp_0021)
Subsystem of Gut microbiome atlas model msp_0021, a genome-scale metabolic model of Bacteroides xylanisolvens (metagenomic species pangenome msp_0021). It holds 3 reactions.
The model file names no subsystems; reactions are grouped by the subsystem or pathway that their identifiers have in BiGG, VMH, KEGG or MetaCyc, so a group may be only a fragment of its pathway.

1. rxn07804, EC 1.-.-.-
   2 NADPH + 2 H+ + Trinitrotoluene => H2O + 2 NADP + 4-Hydroxylamino-2,6-dinitrotoluene  (cytosol)

2. rxn07807, EC 1.-.-.-
   2 NADH + 2 H+ + Trinitrotoluene => H2O + 2 NAD + 4-Hydroxylamino-2,6-dinitrotoluene  (cytosol)

3. rxn07832, EC 1.-.-.-
   2 NADH + 2 H+ + Trinitrotoluene <=> H2O + 2 NAD + 2-Hydroxylamino-4,6-dinitrotoluene  (cytosol)